L-aspartate biosynthesis in an organism or community that the file does not name
Subsystem of DL (cumbof/muODE), a genome-scale metabolic model of an organism or community that the file does not name. It holds 7 reactions and 3 genes.

- 2-Oxoglutarate + L-Aspartate ⇌ L-Glutamate + Oxaloacetate in the cytosol. L-Aspartate:2-oxoglutarate aminotransferase (EC 2.6.1.1, 2.6.1.57, 2.6.1.27), encoded by CP102280_1_1791 or CP102280_1_1844 or CP102280_1_2507.
- 2-Oxoglutarate + L-Phenylalanine ⇌ L-Glutamate + Phenylpyruvate in the cytosol. L-Phenylalanine:2-oxoglutarate aminotransferase (EC 2.6.1.1, 2.6.1.57, 2.6.1.27), encoded by CP102280_1_1791 or CP102280_1_1844 or CP102280_1_2507.
- 2-Oxoglutarate + L-Tyrosine ⇌ L-Glutamate + p-hydroxyphenylpyruvate in the cytosol. L-Tyrosine:2-oxoglutarate aminotransferase (EC 2.6.1.1, 2.6.1.57, 2.6.1.27), encoded by CP102280_1_1791 or CP102280_1_1844 or CP102280_1_2507.
- 2-Oxoglutarate + L-Cysteine ⇌ L-Glutamate + Mercaptopyruvate in the cytosol. L-Cysteine:2-oxoglutarate aminotransferase (EC 2.6.1.1, 2.6.1.57, 2.6.1.27), encoded by CP102280_1_1791 or CP102280_1_1844 or CP102280_1_2507.
- 2-Oxoglutarate + L-Cysteate ⇌ L-Glutamate + 3-Sulfopyruvate in the cytosol. L-Cysteate:2-oxoglutarate aminotransferase (EC 2.6.1.1, 2.6.1.57, 2.6.1.27), encoded by CP102280_1_1791 or CP102280_1_1844 or CP102280_1_2507.
- 2-Oxoglutarate + 3-Sulfinoalanine ⇌ L-Glutamate + 3-Sulfinopyruvate in the cytosol. 3-Sulfino-L-alanine:2-oxoglutarate aminotransferase (EC 2.6.1.1, 2.6.1.57, 2.6.1.27), encoded by CP102280_1_1791 or CP102280_1_1844 or CP102280_1_2507.
- 2-Oxoglutarate + (2S,4R)-2-amino-4-hydroxypentanedioate ⇌ L-Glutamate + (2R)-2-hydroxy-4-oxopentanedioate in the cytosol. L-erythro-4-Hydroxyglutamate:2-oxoglutarate aminotransferase (EC 2.6.1.1, 2.6.1.57, 2.6.1.27), encoded by CP102280_1_1791 or CP102280_1_1844 or CP102280_1_2507.

Genes: CP102280_1_1791, CP102280_1_1844, CP102280_1_2507